One subsystem of AGORA2 Shigella dysenteriae 155 74, a genome-scale metabolic model of Shigella dysenteriae 155 74, version 2.01: 12 reactions and 22 genes.

1. Formate Dehydrogenase, EC 1.2.1.2
   Formate + Nicotinamide adenine dinucleotide → Carbon dioxide + Nicotinamide adenine dinucleotide - reduced  (cytosol)
   Genes: SD15574_RS15235 or SD15574_RS15225 or SD15574_RS15230 or SD15574_RS15390 or (SD15574_RS03720 or SD15574_RS03725) or SD15574_RS03710 or SD15574_RS03715 or SD15574_RS03730
   Rhea 15988; KEGG R00519; MetaNetX MNXR99475

2. Glyoxylate synthase, reversible, EC 2.3.3.9
   Coenzyme A + proton + L-malate ⇌ Acetyl-CoA + glyoxylate + Water  (cytosol)
   Genes: 766142.3.3355_45.peg or 766142.3.3356_45.peg or 766142.3.4987_44.peg
   MetaNetX MNXR3388

3. glyoxalate carboligase, EC 4.1.1.47
   2 glyoxylate + proton → 2-Hydroxy-3-oxopropanoate + Carbon dioxide  (cytosol)
   Genes: SD15574_RS18735
   MetaNetX MNXR2736

4. hydroxypyruvate isomerase, EC 5.3.1.22
   3-hydroxypyruvate ⇌ 2-Hydroxy-3-oxopropanoate  (cytosol)
   Genes: SD15574_RS08070 or SD15574_RS18740
   MetaNetX MNXR3014

5. tartronate semialdehyde reductase irreversible
   2-Hydroxy-3-oxopropanoate + proton + Nicotinamide adenine dinucleotide - reduced → D-glycerate + Nicotinamide adenine dinucleotide  (cytosol)
   Genes: SD15574_RS07375 or SD15574_RS18745

6. tartronate semialdehyde reductase, NADP, EC 1.1.1.60
   2-Hydroxy-3-oxopropanoate + proton + Nicotinamide adenine dinucleotide phosphate - reduced ⇌ D-glycerate + Nicotinamide adenine dinucleotide phosphate  (cytosol)
   Genes: SD15574_RS18745 or SD15574_RS07375
   MetaNetX MNXR6034

7. lacaldehyde reductase (S-propane-1,2-diol forming), EC 1.1.1.77
   proton + (S)-lactaldehyde + Nicotinamide adenine dinucleotide - reduced ⇌ (S)-propane-1,2-diol + Nicotinamide adenine dinucleotide  (cytosol)
   Genes: SD15574_RS09575
   Rhea 15936; KEGG R02258; MetaNetX MNXR95714

8. Phosphoglycolate Phosphatase, EC 3.1.3.18
   2-phosphonatoglycolate(3-) + Water → glycolate + hydrogenphosphate  (cytosol)
   Genes: SD15574_RS05545
   MetaNetX MNXR4193

9. (R,R)-tartrate carboxy-lyase (D-glycerate-forming), irreversible
   proton + L-tartrate → Carbon dioxide + D-glycerate  (cytosol)
   Genes: SD15574_RS14405 and SD15574_RS14405

10. L(+)-tartrate dehydratase, EC 4.2.1.32
   L-tartrate → Water + Oxaloacetate  (cytosol)
   Genes: SD15574_RS07650 or SD15574_RS07655
   MetaNetX MNXR8544

11. tartrate dehydrogenase, EC 1.1.1.93
   Nicotinamide adenine dinucleotide + L-tartrate ⇌ proton + Nicotinamide adenine dinucleotide - reduced + Oxaloglycolate  (cytosol)
   Genes: SD15574_RS14405 and SD15574_RS14405
   MetaNetX MNXR93883

12. meso-Tartaric acid:NAD+ oxidoreductase, EC 1.1.1.93
   Nicotinamide adenine dinucleotide + meso-Tartrate ⇌ proton + Nicotinamide adenine dinucleotide - reduced + Oxaloglycolate  (cytosol)
   Genes: SD15574_RS14405 and SD15574_RS14405
   MetaNetX MNXR7120

Subsystem: Glyoxylate and dicarboxylate metabolism